Nucleotide Salvage Pathway in an organism or community that the file does not name
Subsystem of NT5024 (franciscozorrilla/melanie_screen_GEMs), a genome-scale metabolic model of an organism or community that the file does not name. It holds 101 reactions and 48 genes.
The model file names no subsystems; reactions are grouped by the subsystem or pathway that their identifiers have in BiGG, VMH, KEGG or MetaCyc, so a group may be only a fragment of its pathway.

1. Adenylate kinase (ADK1), EC 2.7.4.3
   AMP + ATP ⇌ 2 ADP  (cytosol)
   Genes: NZ_CP089331_1_2052

2. Adentylate kinase (GTP) (ADK3), EC 2.7.4.4
   AMP + GTP ⇌ ADP + GDP  (cytosol)
   Genes: NZ_CP089331_1_2052

3. Adenylate cyclase (ADNCYC), EC 4.6.1.1
   ATP → CAMP + Diphosphate  (cytosol)
   Genes: NZ_CP089331_1_2858

4. 3',5'-cyclic-nucleotide phosphodiesterase (PDE1), EC 3.1.4.53
   CAMP + H2O → AMP + H+  (cytosol)
   Genes: NZ_CP089331_1_2140 or NZ_CP089331_1_261

5. Ap4A synthetase (AP4AS), EC 2.7.7
   2 ATP + H+ → P1,P4-Bis(5'-adenosyl) tetraphosphate + Diphosphate  (cytosol)
   Genes: NZ_CP089331_1_2129

6. Ap4A hydrolase (AP4AH), EC 3.6.1.41
   P1,P4-Bis(5'-adenosyl) tetraphosphate + H2O → 2 ADP + 2 H+  (cytosol)

7. ATP amine hydrolysis (spontaneous) (ATPHs), EC 3.5.4.18
   ATP + H+ + H2O → ITP + Ammonium  (cytosol)
   Genes: none (spontaneous)

8. Adentylate kinase (ITP) (ADK4)
   AMP + ITP ⇌ ADP + IDP  (cytosol)
   Genes: NZ_CP089331_1_2052

9. Nucleoside-triphosphatase (ITP) (NTP10), EC 3.6.1.5
   H2O + ITP → H+ + IDP + Phosphate  (cytosol)
   Genes: NZ_CP089331_1_2924

10. Nucleoside triphosphate pyrophosphorylase (itp) (NTPP9), EC 3.6.1.8
   H2O + ITP → H+ + IMP + Diphosphate  (cytosol)
   Genes: NZ_CP089331_1_1856 or NZ_CP089331_1_196

11. Cytosine deaminase (CSND), EC 3.5.4.1
   Cytosine + H+ + H2O → Ammonium + Uracil  (cytosol)
   Genes: NZ_CP089331_1_80

12. Dihydrouracil dehydrogenase (NAD) (DURADx), EC 1.3.1.1
   5,6-dihydrouracil + NAD+ ⇌ H+ + NADH + Uracil  (cytosol)

13. Deoxyuridine phosphorylase (DURIPP), EC 2.4.2.4
   Deoxyuridine + Phosphate ⇌ 2-Deoxy-D-ribose 1-phosphate + Uracil  (cytosol)
   Genes: NZ_CP089331_1_1786

14. Purine-nucleoside phosphorylase (Deoxyadenosine) (PUNP2), EC 2.4.2.1
   Deoxyadenosine + Phosphate ⇌ 2-Deoxy-D-ribose 1-phosphate + Adenine  (cytosol)
   Genes: NZ_CP089331_1_1786

15. Purine-nucleoside phosphorylase (Deoxyguanosine) (PUNP4), EC 2.4.2.4
   Deoxyguanosine + Phosphate ⇌ 2-Deoxy-D-ribose 1-phosphate + Guanine  (cytosol)
   Genes: NZ_CP089331_1_1786

16. Purine-nucleoside phosphorylase (Deoxyinosine) (PUNP6), EC 2.4.2.4
   Deoxyinosine + Phosphate ⇌ 2-Deoxy-D-ribose 1-phosphate + Hypoxanthine  (cytosol)
   Genes: NZ_CP089331_1_1786

17. Thymidine phosphorylase (TMDPP), EC 2.4.2.4
   Phosphate + Thymidine ⇌ 2-Deoxy-D-ribose 1-phosphate + Thymine  (cytosol)

18. Hypoxanthine dehydrogenase (HXAND), EC 1.17.1.4
   H2O + Hypoxanthine + NAD+ → H+ + NADH + Xanthine  (cytosol)
   Genes: NZ_CP089331_1_2148

19. Purine-nucleoside phosphorylase (Xanthosine) (PUNP7), EC 2.4.2.1
   Phosphate + Xanthosine ⇌ Alpha-D-Ribose 1-phosphate + Xanthine  (cytosol)
   Genes: NZ_CP089331_1_1786

20. Purine-nucleoside phosphorylase (Adenosine) (PUNP1), EC 2.4.2.1
   Adenosine + Phosphate ⇌ Adenine + Alpha-D-Ribose 1-phosphate  (cytosol)
   Genes: NZ_CP089331_1_1786

21. Adenine deaminase (ADD), EC 3.5.4.2
   Adenine + H+ + H2O → Hypoxanthine + Ammonium  (cytosol)
   Genes: NZ_CP089331_1_1869

22. Hypoxanthine phosphoribosyltransferase (Hypoxanthine) (HXPRT), EC 2.4.2.8
   Hypoxanthine + 5-Phospho-alpha-D-ribose 1-diphosphate → IMP + Diphosphate  (cytosol)
   Genes: NZ_CP089331_1_2633

23. Purine-nucleoside phosphorylase (Inosine) (PUNP5), EC 2.4.2.15
   Inosine + Phosphate ⇌ Hypoxanthine + Alpha-D-Ribose 1-phosphate  (cytosol)
   Genes: NZ_CP089331_1_1786

24. Purine-nucleoside phosphorylase (Guanosine) (PUNP3), EC 2.4.2.15
   Guanosine + Phosphate ⇌ Guanine + Alpha-D-Ribose 1-phosphate  (cytosol)
   Genes: NZ_CP089331_1_1786

25. Guanine phosphoribosyltransferase (GUAPRT), EC 2.4.2.8
   Guanine + 5-Phospho-alpha-D-ribose 1-diphosphate → GMP + Diphosphate  (cytosol)
   Genes: NZ_CP089331_1_2633

26. Guanylate kinase (GMP:ATP) (GK1), EC 2.7.4.8
   ATP + GMP ⇌ ADP + GDP  (cytosol)
   Genes: NZ_CP089331_1_1544

27. 5'-nucleotidase (GMP) (NTD9), EC 3.1.3.5
   GMP + H2O → Guanosine + Phosphate  (cytosol)
   Genes: NZ_CP089331_1_174

28. Xanthine dehydrogenase (XAND), EC 1.17.1.4
   H2O + NAD+ + Xanthine → H+ + NADH + Urate  (cytosol)
   Genes: NZ_CP089331_1_2148

29. Xanthine phosphoribosyltransferase (XPPT), EC 2.4.2.8
   5-Phospho-alpha-D-ribose 1-diphosphate + Xanthine → Diphosphate + Xanthosine 5'-phosphate  (cytosol)
   Genes: NZ_CP089331_1_2734

30. 5'-nucleotidase (XMP) (NTD10), EC 3.1.3.5
   H2O + Xanthosine 5'-phosphate → Phosphate + Xanthosine  (cytosol)
   Genes: NZ_CP089331_1_174

31. Uracil phosphoribosyltransferase (UPPRT), EC 2.4.2.9
   5-Phospho-alpha-D-ribose 1-diphosphate + Uracil → Diphosphate + UMP  (cytosol)
   Genes: NZ_CP089331_1_1560 or NZ_CP089331_1_968

32. 5'-nucleotidase (UMP) (NTD2), EC 3.1.3.5
   H2O + UMP → Phosphate + Uridine  (cytosol)
   Genes: NZ_CP089331_1_174

33. Uridine kinase (GTP:Uridine) (URIK2), EC 2.7.1.48
   GTP + Uridine → GDP + H+ + UMP  (cytosol)

34. UMP kinase (UMPK), EC 2.7.4.4
   ATP + UMP ⇌ ADP + UDP  (cytosol)
   Genes: NZ_CP089331_1_1250 or NZ_CP089331_1_2270

35. Cytidylate kinase (CMP) (CYTK1), EC 2.7.4.25
   ATP + CMP ⇌ ADP + CDP  (cytosol)
   Genes: NZ_CP089331_1_1250

36. Nucleoside-diphosphate kinase (ATP:CDP) (NDPK3), EC 2.7.4.6
   ATP + CDP ⇌ ADP + CTP  (cytosol)
   Genes: NZ_CP089331_1_1169

37. Nucleoside-triphosphatase (CTP) (NTP5), EC 3.6.1.5
   CTP + H2O → CDP + H+ + Phosphate  (cytosol)
   Genes: NZ_CP089331_1_2924

38. Ribonucleoside-diphosphate reductase (CDP) (RNDR3), EC 1.17.4.1
   CDP + Reduced thioredoxin → DCDP + H2O + Oxidized thioredoxin  (cytosol)
   Genes: NZ_CP089331_1_1793 or NZ_CP089331_1_758 or (NZ_CP089331_1_757 and NZ_CP089331_1_758)

39. Cytidylate kinase (dCMP) (CYTK2), EC 2.7.4.25
   ATP + DCMP ⇌ ADP + DCDP  (cytosol)
   Genes: NZ_CP089331_1_1250

40. Nucleoside-diphosphate kinase (ATP:dCDP) (NDPK7), EC 2.7.4.6
   ATP + DCDP ⇌ ADP + DCTP  (cytosol)
   Genes: NZ_CP089331_1_1169

41. DCTP deaminase (DCTPD), EC 3.5.4.13
   DCTP + H+ + H2O → DUTP + Ammonium  (cytosol)
   Genes: NZ_CP089331_1_1166

42. DUTP diphosphatase (DUTPDP), EC 3.6.1.23
   DUTP + H2O → DUMP + H+ + Diphosphate  (cytosol)
   Genes: NZ_CP089331_1_1492 or NZ_CP089331_1_196

43. 5'-nucleotidase (dUMP) (NTD1), EC 3.1.3.89
   DUMP + H2O → Deoxyuridine + Phosphate  (cytosol)
   Genes: NZ_CP089331_1_174

44. Deoxyuridine kinase (ATP:Deoxyuridine) (DURIK1), EC 2.7.1.21
   ATP + Deoxyuridine → ADP + DUMP + H+  (cytosol)

45. Thymidylate synthase (TMDS), EC 2.1.1.45
   DUMP + 5,10-Methylenetetrahydrofolate → 7,8-Dihydrofolate + DTMP  (cytosol)
   Genes: NZ_CP089331_1_1054 or NZ_CP089331_1_337

46. DTMP kinase (DTMPK), EC 2.7.4.9
   ATP + DTMP ⇌ ADP + DTDP  (cytosol)
   Genes: NZ_CP089331_1_1071

47. Nucleoside-diphosphate kinase (ATP:dTDP) (NDPK4), EC 2.7.4.6
   ATP + DTDP ⇌ ADP + DTTP  (cytosol)
   Genes: NZ_CP089331_1_1169

48. Nucleoside triphosphate pyrophosphorylase (dttp) (NTPP7), EC 3.6.1.19
   DTTP + H2O → DTMP + H+ + Diphosphate  (cytosol)
   Genes: NZ_CP089331_1_196

49. 5'-nucleotidase (dTMP) (NTD5), EC 3.1.3.89
   DTMP + H2O → Phosphate + Thymidine  (cytosol)
   Genes: NZ_CP089331_1_174

50. Thymidine kinase (ATP:thymidine) (TMDK1), EC 2.7.1.21
   ATP + Thymidine → ADP + DTMP + H+  (cytosol)

51. Uridylate kinase (dUMP) (URIDK2r), EC 2.7.4.9
   ATP + DUMP ⇌ ADP + DUDP  (cytosol)
   Genes: NZ_CP089331_1_1250 or NZ_CP089331_1_2270

52. Nucleoside-diphosphate kinase (ATP:dUDP) (NDPK6), EC 2.7.4.6
   ATP + DUDP ⇌ ADP + DUTP  (cytosol)
   Genes: NZ_CP089331_1_1169

53. Nucleoside triphosphate pyrophosphorylase (dctp) (NTPP3), EC 3.6.1.65
   DCTP + H2O → DCMP + H+ + Diphosphate  (cytosol)
   Genes: NZ_CP089331_1_196

54. 5'-nucleotidase (dCMP) (NTD3), EC 3.1.3.89
   DCMP + H2O → Deoxycytidine + Phosphate  (cytosol)
   Genes: NZ_CP089331_1_174

55. Deoxycytidine deaminase (DCYTD), EC 3.5.4.5
   Deoxycytidine + H+ + H2O → Deoxyuridine + Ammonium  (cytosol)

56. Nucleoside triphosphate pyrophosphorylase (ctp) (NTPP4), EC 3.6.1.8
   CTP + H2O → CMP + H+ + Diphosphate  (cytosol)
   Genes: NZ_CP089331_1_196

57. Ribonucleoside triphosphate reductase  CTP (RNTR3), EC 1.17.4.2
   CTP + Reduced thioredoxin → DCTP + H2O + Oxidized thioredoxin  (cytosol)
   Genes: NZ_CP089331_1_2379 or NZ_CP089331_1_2477

58. Ribonucleoside-triphosphate reductase (CTP) (flavodoxin) (RNTR3c)
   CTP + Flavodoxin (reduced) - obsolete → DCTP + H2O + Flavodoxin (oxidized) - obsolete  (cytosol)
   Genes: NZ_CP089331_1_2378

59. Ribonucleoside-triphosphate reductase (CTP) (flavodoxin) (RNTR3c2)
   CTP + 2 Flavodoxin reduced + 2 H+ → DCTP + 2 Flavodoxin semi oxidized + H2O  (cytosol)
   Genes: NZ_CP089331_1_2378

60. Diguanylate cyclase (DGUNC)
   2 GTP → 2 Diphosphate + Cyclic diguanosine monophosphate  (cytosol)
   Genes: NZ_CP089331_1_1227 or NZ_CP089331_1_1827 or NZ_CP089331_1_199 or NZ_CP089331_1_2369 or NZ_CP089331_1_2428 or NZ_CP089331_1_2638 or NZ_CP089331_1_2948 or NZ_CP089331_1_2980 or NZ_CP089331_1_356 or NZ_CP089331_1_466 or NZ_CP089331_1_48 or NZ_CP089331_1_55

61. GTP diphosphohydrolase (GTPH1), EC 3.6.1.5
   GTP + 2 H2O → GMP + 2 H+ + 2 Phosphate  (cytosol)
   Genes: NZ_CP089331_1_2468

62. GTP amine hydrolysis (spontaneous) (GTPHs)
   GTP + H+ + H2O → Ammonium + XTP  (cytosol)
   Genes: none (spontaneous)

63. Nucleoside triphosphate pyrophosphorylase (xtp) (NTPP11), EC 3.6.1.66
   H2O + XTP → H+ + Diphosphate + Xanthosine 5'-phosphate  (cytosol)
   Genes: NZ_CP089331_1_1856

64. Guanylate cyclase (GUACYC), EC 4.6.1.2
   GTP → 3',5'-Cyclic GMP + Diphosphate  (cytosol)
   Genes: NZ_CP089331_1_2858

65. 3',5'-cyclic-nucleotide phosphodiesterase (PDE4), EC 3.1.4.35
   3',5'-Cyclic GMP + H2O → GMP + H+  (cytosol)
   Genes: NZ_CP089331_1_261

66. Linear diguanylate phosphodiesterase (LDGUNPD)
   H2O + 5-Phosphoguanylyl(3->5)guanosine → 2 GMP + H+  (cytosol)

67. Nucleoside-diphosphate kinase (ATP:GDP) (NDPK1), EC 2.7.4.6
   ATP + GDP ⇌ ADP + GTP  (cytosol)
   Genes: NZ_CP089331_1_1169

68. Nucleoside-diphosphate kinase (ATP:UDP) (NDPK2), EC 2.7.4.6
   ATP + UDP ⇌ ADP + UTP  (cytosol)
   Genes: NZ_CP089331_1_1169

69. Nucleoside triphosphate pyrophosphorylase (utp) (NTPP8), EC 3.6.1.8
   H2O + UTP → H+ + Diphosphate + UMP  (cytosol)
   Genes: NZ_CP089331_1_196

70. Ribonucleoside triphosphate reductase  UTP (RNTR4), EC 1.17.4.2
   Reduced thioredoxin + UTP → DUTP + H2O + Oxidized thioredoxin  (cytosol)
   Genes: NZ_CP089331_1_2379 or NZ_CP089331_1_2477

71. Ribonucleoside-triphosphate reductase (UTP) (flavodoxin) (RNTR4c)
   UTP + Flavodoxin (reduced) - obsolete → DUTP + H2O + Flavodoxin (oxidized) - obsolete  (cytosol)
   Genes: NZ_CP089331_1_2378

72. Ribonucleoside-triphosphate reductase (UTP) (flavodoxin) (RNTR4c2)
   2 Flavodoxin reduced + 2 H+ + UTP → DUTP + 2 Flavodoxin semi oxidized + H2O  (cytosol)
   Genes: NZ_CP089331_1_2378

73. Nicotinate-nucleotide adenylyltransferase (NNATr), EC 2.7.7.18
   ATP + H+ + Nicotinate D-ribonucleotide ⇌ Deamino-NAD+ + Diphosphate  (cytosol)
   Genes: NZ_CP089331_1_1907

74. 5'-nucleotidase (CMP) (NTD4), EC 3.1.3.91
   CMP + H2O → Cytidine + Phosphate  (cytosol)
   Genes: NZ_CP089331_1_174

75. ATP:cytidine 5'-phosphotransferase (CYTDK1), EC 2.7.1.48
   ATP + Cytidine → ADP + CMP + H+  (cytosol)

76. 5'-nucleotidase (AMP) (NTD7), EC 3.1.3.5
   AMP + H2O → Adenosine + Phosphate  (cytosol)
   Genes: NZ_CP089331_1_174

77. Adenosine kinase (ADNK1), EC 2.7.1.74
   Adenosine + ATP → ADP + AMP + H+  (cytosol)
   Genes: NZ_CP089331_1_2052

78. Nucleoside-triphosphatase (GTP) (NTP3), EC 3.6.5.6
   GTP + H2O → GDP + H+ + Phosphate  (cytosol)
   Genes: NZ_CP089331_1_2924

79. Nucleoside triphosphate pyrophosphorylase (gtp) (NTPP2), EC 3.6.1.8
   GTP + H2O → GMP + H+ + Diphosphate  (cytosol)
   Genes: NZ_CP089331_1_196

80. Nucleoside triphosphate pyrophosphorylase (atp) (NTPP6), EC 3.6.1.8
   ATP + H2O → AMP + H+ + Diphosphate  (cytosol)
   Genes: NZ_CP089331_1_196

81. Ribonucleoside-diphosphate reductase (ADP) (RNDR1), EC 1.17.4.1
   ADP + Reduced thioredoxin → DADP + H2O + Oxidized thioredoxin  (cytosol)
   Genes: NZ_CP089331_1_1793 or NZ_CP089331_1_758 or (NZ_CP089331_1_757 and NZ_CP089331_1_758)

82. Deoxyadenylate kinase (DADK), EC 2.7.4.3
   ATP + DAMP ⇌ ADP + DADP  (cytosol)
   Genes: NZ_CP089331_1_1960 or NZ_CP089331_1_2052

83. Nucleoside-diphosphate kinase (ATP:dADP) (NDPK8), EC 2.7.4.6
   ATP + DADP ⇌ ADP + DATP  (cytosol)
   Genes: NZ_CP089331_1_1169

84. DATP amine hydrolysis (spontaneous) (DATPHs)
   DATP + H+ + H2O → DITP + Ammonium  (cytosol)
   Genes: none (spontaneous)

85. Nucleoside triphosphate pyrophosphorylase (ditp) (NTPP10), EC 3.6.1.66
   DITP + H2O → DIMP + H+ + Diphosphate  (cytosol)
   Genes: NZ_CP089331_1_1856 or NZ_CP089331_1_196

86. 5'-nucleotidase (dIMP) (NTD12)
   DIMP + H2O → Deoxyinosine + Phosphate  (cytosol)

87. Nucleoside triphosphate pyrophosphorylase (datp) (NTPP5), EC 3.6.1.19
   DATP + H2O → DAMP + H+ + Diphosphate  (cytosol)
   Genes: NZ_CP089331_1_196

88. 5'-nucleotidase (dAMP) (NTD6), EC 3.1.3.89
   DAMP + H2O → Deoxyadenosine + Phosphate  (cytosol)
   Genes: NZ_CP089331_1_174

89. Ribonucleoside-diphosphate reductase (GDP) (RNDR2), EC 1.17.4.1
   GDP + Reduced thioredoxin → DGDP + H2O + Oxidized thioredoxin  (cytosol)
   Genes: NZ_CP089331_1_1793 or NZ_CP089331_1_758 or (NZ_CP089331_1_757 and NZ_CP089331_1_758)

90. Deoxyguanylate kinase (dGMP:ATP) (DGK1), EC 2.7.4.8
   ATP + DGMP ⇌ ADP + DGDP  (cytosol)

91. Nucleoside-diphosphate kinase (ATP:dGDP) (NDPK5), EC 2.7.4.6
   ATP + DGDP ⇌ ADP + DGTP  (cytosol)
   Genes: NZ_CP089331_1_1169

92. Nucleoside triphosphate pyrophosphorylase (dgtp) (NTPP1), EC 3.6.1.19
   DGTP + H2O → DGMP + H+ + Diphosphate  (cytosol)
   Genes: NZ_CP089331_1_196

93. 5'-nucleotidase (dGMP) (NTD8), EC 3.1.3.89
   DGMP + H2O → Deoxyguanosine + Phosphate  (cytosol)
   Genes: NZ_CP089331_1_174

94. Nucleoside triphosphate tripolyhydrolase (NTPTP1), EC 3.1.5.1
   DGTP + H2O → Deoxyguanosine + Inorganic triphosphate  (cytosol)
   Genes: NZ_CP089331_1_1329

95. Ribonucleoside-diphosphate reductase (UDP) (RNDR4), EC 1.17.4.1
   Reduced thioredoxin + UDP → DUDP + H2O + Oxidized thioredoxin  (cytosol)
   Genes: NZ_CP089331_1_1793 or NZ_CP089331_1_758 or (NZ_CP089331_1_757 and NZ_CP089331_1_758)

96. Ribonucleoside triphosphate reductase  ATP (RNTR1), EC 1.17.4.2
   ATP + Reduced thioredoxin → DATP + H2O + Oxidized thioredoxin  (cytosol)
   Genes: NZ_CP089331_1_2379 or NZ_CP089331_1_2477

97. Ribonucleoside-triphosphate reductase (ATP) (flavodoxin) (RNTR1c)
   ATP + Flavodoxin (reduced) - obsolete → DATP + H2O + Flavodoxin (oxidized) - obsolete  (cytosol)
   Genes: NZ_CP089331_1_2378

98. Ribonucleoside-triphosphate reductase (ATP) (flavodoxin) (RNTR1c2)
   ATP + 2 Flavodoxin reduced + 2 H+ → DATP + 2 Flavodoxin semi oxidized + H2O  (cytosol)
   Genes: NZ_CP089331_1_2378

99. Ribonucleoside triphosphate reductase  GTP (RNTR2), EC 1.17.4.2
   GTP + Reduced thioredoxin → DGTP + H2O + Oxidized thioredoxin  (cytosol)
   Genes: NZ_CP089331_1_2379 or NZ_CP089331_1_2477

100. Ribonucleoside-triphosphate reductase (GTP) (flavodoxin) (RNTR2c)
   GTP + Flavodoxin (reduced) - obsolete → DGTP + H2O + Flavodoxin (oxidized) - obsolete  (cytosol)
   Genes: NZ_CP089331_1_2378

101. Ribonucleoside-triphosphate reductase (GTP) (flavodoxin) (RNTR2c2)
   2 Flavodoxin reduced + GTP + 2 H+ → DGTP + 2 Flavodoxin semi oxidized + H2O  (cytosol)
   Genes: NZ_CP089331_1_2378

Genes: NZ_CP089331_1_1869, NZ_CP089331_1_2052, NZ_CP089331_1_2858, NZ_CP089331_1_2129, NZ_CP089331_1_80, NZ_CP089331_1_1250, NZ_CP089331_1_1960, NZ_CP089331_1_1166, NZ_CP089331_1_1227, NZ_CP089331_1_1827, NZ_CP089331_1_199, NZ_CP089331_1_2369, NZ_CP089331_1_2428, NZ_CP089331_1_2638, NZ_CP089331_1_2948, NZ_CP089331_1_2980, NZ_CP089331_1_356, NZ_CP089331_1_466, NZ_CP089331_1_48, NZ_CP089331_1_55, NZ_CP089331_1_1071, NZ_CP089331_1_1786, NZ_CP089331_1_1492, NZ_CP089331_1_196, NZ_CP089331_1_1544, NZ_CP089331_1_2468, NZ_CP089331_1_2633, NZ_CP089331_1_2148, NZ_CP089331_1_1169, NZ_CP089331_1_1907, NZ_CP089331_1_174, NZ_CP089331_1_2924, NZ_CP089331_1_1856, NZ_CP089331_1_1329, NZ_CP089331_1_2140, NZ_CP089331_1_261, NZ_CP089331_1_1793, NZ_CP089331_1_758, NZ_CP089331_1_757, NZ_CP089331_1_2379, NZ_CP089331_1_2477, NZ_CP089331_1_2378, NZ_CP089331_1_1054, NZ_CP089331_1_337, NZ_CP089331_1_2270, NZ_CP089331_1_1560, NZ_CP089331_1_968, NZ_CP089331_1_2734